Sulfur metabolism in Salmonella enterica subsp enterica serovar Montevideo str CT 02035321
Subsystem of AGORA2 Salmonella enterica subsp enterica serovar Montevideo str CT 02035321, a genome-scale metabolic model of Salmonella enterica subsp enterica serovar Montevideo str CT 02035321, version 2.01. It holds 6 reactions and 8 genes.

reaction | equation | compartment | EC | gene rule | PMID
Adenosine phosphosulfate reductase (Menaquinol) | Menaquinol 8 + Phosphoadenosine phosphosulfate -> 2 H+ + Menaquinone 8 + adenosine 3,5-bismonophosphate(4-) + Sulfite | cytosol | 1.8.4.8 | 882860.3.3731_12.peg | -
sulfite reductase (NADPH2) | 5 H+ + 3 NADPH + Sulfite -> 3 H2O + Hydrogen sulfide + 3 NADP+ | cytosol | 1.8.1.2 | 882860.3.3732_14.peg or 882860.3.3733_15.peg | -
Thiosulfate Sulfurtransferase | hydrogen cyanide + thiosulfate(2-) <-> H+ + Sulfite + thiocyanate | cytosol | 2.8.1.1 | SEEM5321_RS15315 | -
Sulfate adenyltransferase | ATP + GTP + H2O + sulfate -> 5-adenylyl sulfate(2-) + GDP + phosphate + Diphosphate | cytosol | 2.7.7.4 | SEEM5321_RS18290 and SEEM5321_RS18285 | -
AMP,sulfite:thioredoxin-disulfide oxidoreductase(adenosine-5-phosphosulfate-forming) | H2O + Phosphoadenosine phosphosulfate + Reduced thioredoxin -> AMP + 2 H+ + phosphate + Sulfite + Oxidized thioredoxin | cytosol | 1.8.4.10 | unknown gene and SEEM5321_RS18345 | -
Thioredoxin reductase (EC 1.8.1.9) | H+ + NADPH + Oxidized thioredoxin <-> NADP+ + Reduced thioredoxin | cytosol | 1.8.1.9 | SEEM5321_RS00580 | -

Genes: 882860.3.3731_12.peg, SEEM5321_RS18345, SEEM5321_RS18290, SEEM5321_RS18285, 882860.3.3732_14.peg, 882860.3.3733_15.peg, SEEM5321_RS15315, SEEM5321_RS00580